BiGGr 562_30373: Nucleotide Metabolism
Organism: Escherichia coli (genome 562.30373)
9 reactions and 9 genes.
The model file names no subsystems; reactions are grouped by the subsystem or pathway that their identifiers have in BiGG, VMH, KEGG or MetaCyc, so a group may be only a fragment of its pathway.

1. cytidine kinase (GTP) (CYTDK2_1)
   cytidine + GTP(4-) => cytidine 5'-monophosphate(2-) + GDP(3-) + hydron  (cytosol)
   Genes: APNONMDG_01575

2. deoxyuridine phosphorylase (DURIPP_1)
   2'-deoxyuridine + phosphate <=> 2-deoxy-alpha-D-ribose 1-phosphate(2-) + uracil  (cytosol)
   Genes: APNONMDG_03603 or APNONMDG_03601

3. purine-nucleoside phosphorylase (Deoxyadenosine) (PUNP2_1)
   2'-deoxyadenosine + phosphate <=> 2-deoxy-alpha-D-ribose 1-phosphate(2-) + adenine  (cytosol)
   Genes: APNONMDG_03601

4. uridine kinase (ATP:Uridine) (URIK1_1)
   ATP(4-) + uridine => ADP(3-) + hydron + uridine 5'-monophosphate(2-)  (cytosol)
   Genes: APNONMDG_01575

5. Nucleoside triphosphate pyrophosphorylase (gtp) (NTPP2_1)
   GTP(4-) + H2O => guanosine 5'-monophosphate(2-) + hydron + diphosphate(3-)  (cytosol)
   Genes: APNONMDG_03484 or APNONMDG_00918

6. ADPribose diphosphatase (ADPRDP_1)
   ADP-D-ribose(2-) + H2O => adenosine 5'-monophosphate(2-) + 2 hydron + D-ribofuranose 5-phosphate(2-)  (cytosol)
   Genes: APNONMDG_00309 or APNONMDG_00673

7. Nucleoside triphosphate pyrophosphorylase (itp) (NTPP9_1)
   H2O + ITP(4-) => hydron + IMP(2-) + diphosphate(3-)  (cytosol)
   Genes: APNONMDG_00733

8. Nucleoside triphosphate pyrophosphorylase (xtp) (NTPP11_1)
   H2O + XTP(4-) => hydron + diphosphate(3-) + 5'-xanthylate(2-)  (cytosol)
   Genes: APNONMDG_00733

9. pyridoxamine kinase (ATPX5P)
   ATP(4-) + pyridoxaminium(1+) => ADP(3-) + hydron + pyridoxamine 5'-phosphate(1-)  (cytosol)
   Genes: APNONMDG_01244

Genes: APNONMDG_01575, APNONMDG_03603, APNONMDG_03601, APNONMDG_03484, APNONMDG_00918, APNONMDG_00309, APNONMDG_00673, APNONMDG_00733, APNONMDG_01244